Fructose and mannose metabolism in Gardnerella vaginalis
Subsystem of 2702.487 (emmamglass/bacterialvaginosis_interactions), a genome-scale metabolic model of Gardnerella vaginalis. It holds 4 reactions and 4 genes.
The model file names no subsystems; reactions are grouped by the subsystem or pathway that their identifiers have in BiGG, VMH, KEGG or MetaCyc, so a group may be only a fragment of its pathway.
Identifiers like fsl:EJO69_03760 are KEGG genes, often of other species, which seem to stand in for this genome's matching genes.

1. D-Mannose 6-phosphate 1,6-phosphomutase (rxn32754_c), EC 5.4.2.8
   D-Mannose1-phosphate <-> D-mannose-6-phosphate  (cytosol)
   Genes: fsl:EJO69_03760

2. D-Fructose 1-phosphate D-glyceraldehyde-3-phosphate-lyase (rxn38459_c), EC 4.1.2.13
   D-fructose-1-phosphate <-> D-Glyceraldehyde + Glycerone-phosphate  (cytosol)
   Genes: gva:HMPREF0424_0114

3. Protein-N(pai)-phosphohistidine:sugar N(pai)-phosphotransferase (rxn06224_c), EC 2.7.1.69
   D-Mannitol + Protein N-pros-phosphohistidine <-> 1-O-phosphonato-D-mannitol + Protein histidine  (cytosol)
   Genes: dat:HRM2_08670

4. ATP:D-fructose 6-phosphotransferase (rxn32658_c), EC 2.7.1.1, 2.7.1.4
   ATP + D-Fructose <-> ADP + H+ + 6-O-phosphonato-beta-D-fructofuranose  (cytosol)
   Genes: gva:HMPREF0424_0462